One subsystem of ppunew (SystemsBioinformatics/pub-data), a genome-scale metabolic model of Pseudomonas putida KT2440: 3 reactions and 6 genes.
The model file names no subsystems; reactions are grouped by the subsystem or pathway that their identifiers have in BiGG, VMH, KEGG or MetaCyc, so a group may be only a fragment of its pathway.

- Succinyl-CoA + 3-Oxoadipate <=> 3-Oxoadipyl-CoA + Succinate in the cytosol. Succinyl-CoA:3-oxoadipate CoA-transferase, encoded by (PP3951 [PP_3951] and PP3952 [PP_3952]) or (PP3122 [PP_3122] and PP3123 [PP_3123]).
- Oxygen + Catechol => cis,cis-Muconate in the cytosol. Catechol:oxygen 1,2-oxidoreductase(decyclizing), encoded by PP3713 [PP_3713].
- Oxygen + NADPH + H+ + 4-Hydroxybenzoate => 3,4-Dihydroxybenzoate + H2O + NADP+ in the cytosol. 4-Hydroxybenzoate,NADH:oxygen oxidoreductase (3-hydroxylating), encoded by PP3537 [PP_3537].

Genes: PP3951, PP3952, PP3122, PP3123, PP3713, PP3537

Subsystem: Benzoate degradation